One subsystem of blankName (QuantitativeBiology/ai-hackathon-humangem), a genome-scale metabolic model of Homo sapiens: 64 reactions and 18 genes.

1. 5,6,7,8-tetrahydrobiopterin:NAD+ oxidoreductase, EC 1.5.1.34
   dihydrobiopterin + H+ + NADH <=> NAD+ + tetrahydrobiopterin  (cytosol)
   Genes: QDPR
   Evidence: PMID 7317032

2. dihydrofolate:NAD+ oxidoreductase, EC 1.5.1.3
   folate + NADH <=> dihydrofolate + NAD+  (cytosol)
   Genes: DHFR2 or DHFR
   Evidence: PMID 15153070, 1631094, 6882460

3. 5,6,7,8-tetrahydrofolate:NAD+ oxidoreductase, EC 1.5.1.3
   dihydrofolate + H+ + NADH <=> NAD+ + THF  (cytosol)
   Genes: DHFR2 or DHFR
   Evidence: PMID 15153070, 1631094, 6882460

4. MAR03972
   formaldehyde + THF => 5,10-methylene-THF + H2O  (cytosol)

5. 5,10-methylenetetrahydrofolate:NADP+ oxidoreductase, EC 1.5.1.5
   5,10-methenyl-THF + NADPH <=> 5,10-methylene-THF + NADP+  (cytosol)
   Genes: MTHFD1
   Evidence: PMID 12937168, 14597174, 15033905, 16171773, 23838, 3053686, 8218174

6. 5-methyltetrahydrofolate:NADP+ oxidoreductase, EC 1.5.1.20
   5,10-methylene-THF + 2 H+ + NADPH => 5-methyl-THF + NADP+  (cytosol)
   Genes: MTHFR
   Evidence: PMID 7920641

7. 5-methyltetrahydrofolate:NAD+ oxidoreductase, EC 1.5.1.20
   5,10-methylene-THF + 2 H+ + NADH => 5-methyl-THF + NAD+  (cytosol)
   Genes: MTHFR
   Evidence: PMID 1119805, 2383427

8. 5,10-methylenetetrahydrofolate:NAD+ oxidoreductase, EC 1.5.1.5
   5,10-methenyl-THF + NADH <=> 5,10-methylene-THF + NAD+  (cytosol)
   Genes: MTHFD1

9. 5,6,7,8-tetrahydrofolate:NADP+ oxidoreductase, EC 1.5.1.3
   dihydrofolate + H+ + NADPH <=> NADP+ + THF  (cytosol)
   Genes: DHFR2 or DHFR
   Evidence: PMID 15153070, 16171773, 1631094, 6882460, 962851

10. Formate:tetrahydrofolate ligase (ADP-forming), EC 3.5.4.9, 6.3.4.3
   ATP + formate + THF => 10-formyl-THF + ADP + Pi  (cytosol)
   Genes: MTHFD1
   Evidence: PMID 12024029, 16171773, 3053686

11. 10-formyltetrahydrofolate:NADP+ oxidoreductase, EC 1.5.1.6
   10-formyl-THF + H2O + NADP+ => CO2 + H+ + NADPH + THF  (cytosol)
   Genes: ALDH1L2 or ALDH1L1
   Evidence: PMID 10204077, 12065246, 2733692, 3196754

12. MAR08108, EC 6.3.2.17
   4 ATP + 4 glutamate + THF => 4 ADP + 4 H+ + pentaglutamyl-folate(THF) + 4 Pi  (cytosol)
   Genes: FPGS

13. MAR08109, EC 6.3.2.17
   ATP + glutamate + pentaglutamyl-folate(THF) => ADP + H+ + hexaglutamyl-folate(THF) + Pi  (cytosol)
   Genes: FPGS

14. MAR08110, EC 6.3.2.17
   ATP + glutamate + hexaglutamyl-folate(THF) => ADP + H+ + heptaglutamyl-folate(THF) + Pi  (cytosol)
   Genes: FPGS

15. 5,10-Methenyltetrahydrofolate 5-hydrolase (decyclizing), EC 3.5.4.9
   10-formyl-THF + H+ <=> 5,10-methenyl-THF + H2O  (cytosol)
   Genes: MTHFD1
   Evidence: PMID 12937168, 16171773, 3053686

16. 5-Formiminotetrahydrofolate ammonia-lyase (cyclizing), EC 4.3.1.4
   5,10-methenyl-THF + NH3 <=> 5-formiminotetrahydrofolate + H+  (cytosol)
   Genes: FTCD
   Evidence: PMID 10673422, 10773664, 14697341, 15272307, 7050870

17. 10-Formyltetrahydrofolate:L-glutamate ligase (ADP-forming), EC 6.3.2.17
   10-formyl-THF + 4 ATP + 4 glutamate => 10-formyl-THF-glu(5) + 4 ADP + 4 H+ + 4 Pi  (cytosol)
   Genes: FPGS

18. MAR07910, EC 6.3.2.17
   10-formyl-THF-glu(5) + ATP + glutamate => 10-formyl-THF-glu(6) + ADP + H+ + Pi  (cytosol)
   Genes: FPGS

19. MAR07912, EC 6.3.2.17
   10-formyl-THF-glu(6) + ATP + glutamate => 10-formyl-THF-glu(7) + ADP + H+ + Pi  (cytosol)
   Genes: FPGS

20. dihydrofolate:NADP+ oxidoreductase, EC 1.5.1.3
   folate + NADPH <=> dihydrofolate + NADP+  (cytosol)
   Genes: DHFR2 or DHFR
   Evidence: PMID 15153070, 16171773, 1631094, 4396284, 6882460, 962851

21. MAR08105, EC 6.3.2.17
   4 ATP + dihydrofolate + 4 glutamate => 4 ADP + 4 H+ + pentaglutamyl-folate(DHF) + 4 Pi  (cytosol)
   Genes: FPGS

22. MAR08106, EC 6.3.2.17
   ATP + glutamate + pentaglutamyl-folate(DHF) => ADP + H+ + hexaglutamyl-folate(DHF) + Pi  (cytosol)
   Genes: FPGS

23. MAR08107, EC 6.3.2.17
   ATP + glutamate + hexaglutamyl-folate(DHF) => ADP + H+ + heptaglutamyl-folate(DHF) + Pi  (cytosol)
   Genes: FPGS

24. dihydrofolate:NADP+ oxidoreductase, EC 1.5.1.3
   folate + NADPH => dihydrofolate + NADP+  (mitochondria)
   Genes: DHFR2 or DHFR
   Evidence: PMID 15153070, 16171773, 1631094, 4396284, 6882460, 962851

25. 5,6,7,8-tetrahydrofolate:NADP+ oxidoreductase, EC 1.5.1.3
   dihydrofolate + H+ + NADPH <=> NADP+ + THF  (mitochondria)
   Genes: DHFR2 or DHFR
   Evidence: PMID 15153070, 16171773, 1631094, 6882460, 962851

26. Formate:tetrahydrofolate ligase (ADP-forming), EC 3.5.4.9, 6.3.4.3
   ATP + formate + THF => 10-formyl-THF + ADP + Pi  (mitochondria)
   Genes: MTHFD2 or MTHFD1L or MTHFD2L
   Evidence: PMID 12024029, 16171773, 3053686

27. 5,10-Methenyltetrahydrofolate 5-hydrolase (decyclizing), EC 3.5.4.9
   10-formyl-THF + H+ <=> 5,10-methenyl-THF + H2O  (mitochondria)
   Genes: MTHFD2 or MTHFD1L or MTHFD2L
   Evidence: PMID 12937168, 16171773, 3053686

28. 5,10-methylenetetrahydrofolate:NAD+ oxidoreductase, EC 1.5.1.15
   5,10-methenyl-THF + NADH <=> 5,10-methylene-THF + NAD+  (mitochondria)
   Genes: MTHFD2 or MTHFD2L
   Evidence: PMID 12024029, 1392622, 16171773, 3258307, 8218174

29. 5,10-methylenetetrahydrofolate:NADP+ oxidoreductase, EC 1.5.1.5
   5,10-methenyl-THF + NADPH <=> 5,10-methylene-THF + NADP+  (mitochondria)
   Genes: MTHFD2 or MTHFD1 or MTHFD1L
   Evidence: PMID 12937168, 14597174, 15033905, 16171773, 23838, 3053686, 8218174

30. MAR04665, EC 2.1.2.10
   5,10-methenyl-THF + H2O => 5-formyl-THF + H+  (mitochondria)
   Genes: SHMT2
   Evidence: PMID 11087421

31. 5-Formyltetrahydrofolate cyclo-ligase (ADP-forming), EC 6.3.3.2
   5-formyl-THF + ATP => 5,10-methenyl-THF + ADP + Pi  (mitochondria)
   Genes: MTHFS
   Evidence: PMID 12207015, 12764149, 8522195

32. 10-Formyltetrahydrofolate:L-glutamate ligase (ADP-forming), EC 6.3.2.17
   10-formyl-THF + 4 ATP + 4 glutamate => 10-formyl-THF-glu(5) + 4 ADP + 4 H+ + 4 Pi  (mitochondria)
   Genes: FPGS

33. MAR07911, EC 6.3.2.17
   10-formyl-THF-glu(5) + ATP + glutamate => 10-formyl-THF-glu(6) + ADP + H+ + Pi  (mitochondria)
   Genes: FPGS

34. MAR07913, EC 6.3.2.17
   10-formyl-THF-glu(6) + ATP + glutamate => 10-formyl-THF-glu(7) + ADP + H+ + Pi  (mitochondria)
   Genes: FPGS

35. MAR08115, EC 6.3.2.17
   4 ATP + 4 glutamate + THF => 4 ADP + 4 H+ + pentaglutamyl-folate(THF) + 4 Pi  (mitochondria)
   Genes: FPGS

36. MAR08116, EC 6.3.2.17
   ATP + glutamate + pentaglutamyl-folate(THF) => ADP + H+ + hexaglutamyl-folate(THF) + Pi  (mitochondria)
   Genes: FPGS

37. MAR08117, EC 6.3.2.17
   ATP + glutamate + hexaglutamyl-folate(THF) => ADP + H+ + heptaglutamyl-folate(THF) + Pi  (mitochondria)
   Genes: FPGS

38. MAR08112, EC 6.3.2.17
   4 ATP + dihydrofolate + 4 glutamate => 4 ADP + 4 H+ + pentaglutamyl-folate(DHF) + 4 Pi  (mitochondria)
   Genes: FPGS

39. MAR08113, EC 6.3.2.17
   ATP + glutamate + pentaglutamyl-folate(DHF) => ADP + H+ + hexaglutamyl-folate(DHF) + Pi  (mitochondria)
   Genes: FPGS

40. MAR08114, EC 6.3.2.17
   ATP + glutamate + hexaglutamyl-folate(DHF) => ADP + H+ + heptaglutamyl-folate(DHF) + Pi  (mitochondria)
   Genes: FPGS

41. 5-Formyltetrahydrofolate:L-glutamate N-formiminotransferase, EC 2.1.2.5
   5-formyl-THF + glutamate => H+ + THF + N-formyl-L-glutamate  (cytosol)
   Genes: FTCD

42. GTP 3',8-cyclase [(8S)-3',8-cyclo-7,8-dihydroguanosine 5'-triphosphate-forming], EC 4.1.99.18
   GTP + H2O => cPMP + PPi  (cytosol)
   Genes: MOCS1

43. thiocarboxylated molybdopterin synthase:cyclic pyranopterin phosphate sulfurtransferase
   cPMP + 7 H+ + 8 NADPH + 2 PAPS => 8 H2O + molybdopterin + 8 NADP+ + 2 PAP  (cytosol)
   Genes: MOCS2

44. ATP:molybdopterin adenylyltransferase, EC 2.7.7.75
   ATP + H+ + molybdopterin => adenylated molybdopterin + PPi  (cytosol)
   Genes: GPHN

45. MAR07922, EC 3.4.19.9
   10-formyl-THF-glu(7) + H2O => 10-formyl-THF-glu(6) + glutamate  (extracellular)
   Genes: GGH

46. MAR07921, EC 3.4.19.9
   10-formyl-THF-glu(6) + H2O => 10-formyl-THF-glu(5) + glutamate  (extracellular)
   Genes: GGH

47. MAR07920, EC 3.4.19.9
   10-formyl-THF-glu(5) + 4 H2O => 10-formyl-THF + 4 glutamate  (extracellular)
   Genes: GGH

48. MAR07925, EC 3.4.19.9
   10-formyl-THF-glu(7) + H2O => 10-formyl-THF-glu(6) + glutamate  (lysosome)
   Genes: GGH

49. MAR07919, EC 3.4.19.9
   10-formyl-THF-glu(6) + H2O => 10-formyl-THF-glu(5) + glutamate  (lysosome)
   Genes: GGH

50. MAR07916, EC 3.4.19.9
   10-formyl-THF-glu(5) + 4 H2O => 10-formyl-THF + 4 glutamate  (lysosome)
   Genes: GGH

51. MAR08139, EC 3.4.19.9
   H2O + heptaglutamyl-folate(DHF) => glutamate + hexaglutamyl-folate(DHF)  (extracellular)
   Genes: GGH

52. MAR08135, EC 3.4.19.9
   H2O + hexaglutamyl-folate(DHF) => glutamate + pentaglutamyl-folate(DHF)  (extracellular)
   Genes: GGH

53. MAR08129, EC 3.4.19.9
   4 H2O + pentaglutamyl-folate(DHF) => dihydrofolate + 4 glutamate  (extracellular)
   Genes: GGH

54. MAR08140, EC 3.4.19.9
   H2O + heptaglutamyl-folate(DHF) => glutamate + hexaglutamyl-folate(DHF)  (lysosome)
   Genes: GGH

55. MAR08136, EC 3.4.19.9
   H2O + hexaglutamyl-folate(DHF) => glutamate + pentaglutamyl-folate(DHF)  (lysosome)
   Genes: GGH

56. MAR08130, EC 3.4.19.9
   4 H2O + pentaglutamyl-folate(DHF) => dihydrofolate + 4 glutamate  (lysosome)
   Genes: GGH

57. MAR08141, EC 3.4.19.9
   H2O + heptaglutamyl-folate(THF) => glutamate + hexaglutamyl-folate(THF)  (extracellular)
   Genes: GGH

58. MAR08137, EC 3.4.19.9
   H2O + hexaglutamyl-folate(THF) => glutamate + pentaglutamyl-folate(THF)  (extracellular)
   Genes: GGH

59. tetrahydropteroyl-poly-gamma-glutamate gamma-glutamylhydrolase, EC 3.4.19.9
   4 H2O + pentaglutamyl-folate(THF) => 4 glutamate + THF  (extracellular)
   Genes: GGH

60. MAR08142, EC 3.4.19.9
   H2O + heptaglutamyl-folate(THF) => glutamate + hexaglutamyl-folate(THF)  (lysosome)
   Genes: GGH

61. MAR08138, EC 3.4.19.9
   H2O + hexaglutamyl-folate(THF) => glutamate + pentaglutamyl-folate(THF)  (lysosome)
   Genes: GGH

62. tetrahydropteroyl-poly-gamma-glutamate gamma-glutamylhydrolase, EC 3.4.19.9
   4 H2O + pentaglutamyl-folate(THF) => 4 glutamate + THF  (lysosome)
   Genes: GGH

63. 5-Formyltetrahydrofolate cyclo-ligase (ADP-forming), EC 6.3.3.2
   5-formyl-THF + ATP => 5,10-methenyl-THF + ADP + Pi  (cytosol)
   Genes: MTHFS

64. formate:NAD+ oxidoreductase, EC 1.5.1.6
   formate + NAD+ => CO2 + NADH  (cytosol)
   Genes: ALDH1L2 or ALDH1L1

Subsystem: Folate metabolism